phaeogem Ectocarpus sp6 SP, a genome-scale metabolic model of Ectocarpus: subsystems with one or two reactions (part 5 of 11)

methyl phomopsenoate biosynthesis
1. geranyltranstransferase (FPPSYN-RXN)
   geranyl diphosphate + 3-methylbut-3-en-1-yl diphosphate -> (2E,6E)-farnesyl diphosphate + diphosphate  (cytosol)
   Genes: (Ecto_sp6_S_contig25_7725_1) or (Ecto_sp6_S_contig21_6581_1) or (Ecto_sp6_S_contig23_7218_1) or (Ecto_sp6_S_contig12_2083_1) or (Ecto_sp6_S_contig228_7051_1)
2. farnesyltranstransferase (FARNESYLTRANSTRANSFERASE-RXN)
   (2E,6E)-farnesyl diphosphate + 3-methylbut-3-en-1-yl diphosphate -> geranylgeranyl diphosphate + diphosphate  (cytosol)
   Genes: (Ecto_sp6_S_contig21_6581_1) or (Ecto_sp6_S_contig12_2083_1) or (Ecto_sp6_S_contig151_4222_1) or (Ecto_sp6_S_contig85_17661_1) or (Ecto_sp6_S_contig228_7051_1) or (Ecto_sp6_S_contig78_16862_1) or (Ecto_sp6_S_contig80_17316_1) or (Ecto_sp6_S_contig23_7218_1)

geranylgeranyl diphosphate biosynthesis
1. farnesyltranstransferase (FARNESYLTRANSTRANSFERASE-RXN)
   (2E,6E)-farnesyl diphosphate + 3-methylbut-3-en-1-yl diphosphate -> geranylgeranyl diphosphate + diphosphate  (cytosol)
   Genes: (Ecto_sp6_S_contig21_6581_1) or (Ecto_sp6_S_contig12_2083_1) or (Ecto_sp6_S_contig151_4222_1) or (Ecto_sp6_S_contig85_17661_1) or (Ecto_sp6_S_contig228_7051_1) or (Ecto_sp6_S_contig78_16862_1) or (Ecto_sp6_S_contig80_17316_1) or (Ecto_sp6_S_contig23_7218_1)

ophiobolin F biosynthesis
1. farnesyltranstransferase (FARNESYLTRANSTRANSFERASE-RXN)
   (2E,6E)-farnesyl diphosphate + 3-methylbut-3-en-1-yl diphosphate -> geranylgeranyl diphosphate + diphosphate  (cytosol)
   Genes: (Ecto_sp6_S_contig21_6581_1) or (Ecto_sp6_S_contig12_2083_1) or (Ecto_sp6_S_contig151_4222_1) or (Ecto_sp6_S_contig85_17661_1) or (Ecto_sp6_S_contig228_7051_1) or (Ecto_sp6_S_contig78_16862_1) or (Ecto_sp6_S_contig80_17316_1) or (Ecto_sp6_S_contig23_7218_1)

plaunotol biosynthesis
1. farnesyltranstransferase (FARNESYLTRANSTRANSFERASE-RXN)
   (2E,6E)-farnesyl diphosphate + 3-methylbut-3-en-1-yl diphosphate -> geranylgeranyl diphosphate + diphosphate  (cytosol)
   Genes: (Ecto_sp6_S_contig21_6581_1) or (Ecto_sp6_S_contig12_2083_1) or (Ecto_sp6_S_contig151_4222_1) or (Ecto_sp6_S_contig85_17661_1) or (Ecto_sp6_S_contig228_7051_1) or (Ecto_sp6_S_contig78_16862_1) or (Ecto_sp6_S_contig80_17316_1) or (Ecto_sp6_S_contig23_7218_1)

paspaline biosynthesis
1. farnesyltranstransferase (FARNESYLTRANSTRANSFERASE-RXN)
   (2E,6E)-farnesyl diphosphate + 3-methylbut-3-en-1-yl diphosphate -> geranylgeranyl diphosphate + diphosphate  (cytosol)
   Genes: (Ecto_sp6_S_contig21_6581_1) or (Ecto_sp6_S_contig12_2083_1) or (Ecto_sp6_S_contig151_4222_1) or (Ecto_sp6_S_contig85_17661_1) or (Ecto_sp6_S_contig228_7051_1) or (Ecto_sp6_S_contig78_16862_1) or (Ecto_sp6_S_contig80_17316_1) or (Ecto_sp6_S_contig23_7218_1)

brassicicene C biosynthesis
1. farnesyltranstransferase (FARNESYLTRANSTRANSFERASE-RXN)
   (2E,6E)-farnesyl diphosphate + 3-methylbut-3-en-1-yl diphosphate -> geranylgeranyl diphosphate + diphosphate  (cytosol)
   Genes: (Ecto_sp6_S_contig21_6581_1) or (Ecto_sp6_S_contig12_2083_1) or (Ecto_sp6_S_contig151_4222_1) or (Ecto_sp6_S_contig85_17661_1) or (Ecto_sp6_S_contig228_7051_1) or (Ecto_sp6_S_contig78_16862_1) or (Ecto_sp6_S_contig80_17316_1) or (Ecto_sp6_S_contig23_7218_1)

fusicoccin A biosynthesis
1. farnesyltranstransferase (FARNESYLTRANSTRANSFERASE-RXN)
   (2E,6E)-farnesyl diphosphate + 3-methylbut-3-en-1-yl diphosphate -> geranylgeranyl diphosphate + diphosphate  (cytosol)
   Genes: (Ecto_sp6_S_contig21_6581_1) or (Ecto_sp6_S_contig12_2083_1) or (Ecto_sp6_S_contig151_4222_1) or (Ecto_sp6_S_contig85_17661_1) or (Ecto_sp6_S_contig228_7051_1) or (Ecto_sp6_S_contig78_16862_1) or (Ecto_sp6_S_contig80_17316_1) or (Ecto_sp6_S_contig23_7218_1)

nitrate reduction VI (assimilatory)
1. ammonia:ferredoxin oxidoreductase (FERREDOXIN--NITRITE-REDUCTASE-RXN)
   nitrite + 6 a reduced ferredoxin [iron-sulfur] cluster + 8 H+ -> ammonium + 2 H2O + 6 an oxidized ferredoxin [iron-sulfur] cluster  (cytosol)
   Genes: (Ecto_sp6_S_contig170_4986_1) or (Ecto_sp6_S_contig170_4987_1)

nitrate reduction II (assimilatory)
1. NADH:nitrate oxidoreductase (NITRATE-REDUCTASE-NADH-RXN)
   H+ + nitrate + NADH -> nitrite + H2O + NAD+  (cytosol)
   Genes: (Ecto_sp6_S_contig50_13472_1) or (Ecto_sp6_S_contig41_11958_1) or (Ecto_sp6_S_contig20_6108_1)
2. ammonia:ferredoxin oxidoreductase (FERREDOXIN--NITRITE-REDUCTASE-RXN)
   nitrite + 6 a reduced ferredoxin [iron-sulfur] cluster + 8 H+ -> ammonium + 2 H2O + 6 an oxidized ferredoxin [iron-sulfur] cluster  (cytosol)
   Genes: (Ecto_sp6_S_contig170_4986_1) or (Ecto_sp6_S_contig170_4987_1)

iron reduction and absorption
1. NADH:Fe2+ oxidoreductase (FERRIC-CHELATE-REDUCTASE-RXN)
   2 a siderophore-bound Fe(III) + NADH -> 2 a siderophore-bound Fe(II) + NAD+ + H+  (cytosol)
   Genes: (Ecto_sp6_S_contig37_10762_1 and Ecto_sp6_S_contig37_10763_1 and Ecto_sp6_S_contig37_10764_1) or (Ecto_sp6_S_contig2_5901_1) or (Ecto_sp6_S_contig382_10998_1) or (Ecto_sp6_S_contig37_10763_1 and Ecto_sp6_S_contig37_10764_1) or (Ecto_sp6_S_contig6_14817_1 and Ecto_sp6_S_contig133_3191_1 and Ecto_sp6_S_contig133_3014_1) or (Ecto_sp6_S_contig63_15248_1) or (Ecto_sp6_S_contig6_14817_1) or (Ecto_sp6_S_contig37_10764_1) or (Ecto_sp6_S_contig160_4641_1) or (Ecto_sp6_S_contig37_10762_1) or (Ecto_sp6_S_contig133_3191_1 and Ecto_sp6_S_contig133_3014_1) or (Ecto_sp6_S_contig6_14835_1) or (Ecto_sp6_S_contig63_15247_1) or (Ecto_sp6_S_contig63_15246_1) or (Ecto_sp6_S_contig382_10998_1 and Ecto_sp6_S_contig160_4641_1)
2. RXN-14960
   a siderophore-bound Fe(II) + H+ -> a siderophore + Fe2+  (cytosol)

trans, trans-farnesyl diphosphate biosynthesis
1. prenyltransferase (GPPSYN-RXN)
   prenyl diphosphate + 3-methylbut-3-en-1-yl diphosphate -> geranyl diphosphate + diphosphate  (cytosol)
   Genes: (Ecto_sp6_S_contig154_4261_1) or (Ecto_sp6_S_contig21_6581_1) or (Ecto_sp6_S_contig2_5965_1) or (Ecto_sp6_S_contig78_16862_1) or (Ecto_sp6_S_contig80_17316_1) or (Ecto_sp6_S_contig66_15488_1) or (Ecto_sp6_S_contig25_7725_1) or (Ecto_sp6_S_contig44_12314_1) or (Ecto_sp6_S_contig34_10145_1 and Ecto_sp6_S_contig278_8328_1) or (Ecto_sp6_S_contig1_327_1) or (Ecto_sp6_S_contig85_17661_1) or (Ecto_sp6_S_contig3_9071_1) or (Ecto_sp6_S_contig151_4222_1) or (Ecto_sp6_S_contig12_2083_1) or (Ecto_sp6_S_contig7_16099_1) or (Ecto_sp6_S_contig23_7218_1) or (Ecto_sp6_S_contig7_16098_1) or (Ecto_sp6_S_contig22_6826_1) or (Ecto_sp6_S_contig19_5510_1) or (Ecto_sp6_S_contig1_112_1) or (Ecto_sp6_S_contig39_11050_1) or (Ecto_sp6_S_contig45_12469_1) or (Ecto_sp6_S_contig297_8743_1 and Ecto_sp6_S_contig6_14617_1) or (Ecto_sp6_S_contig59_14417_1) or (Ecto_sp6_S_contig7_16099_1 and Ecto_sp6_S_contig7_16098_1) or (Ecto_sp6_S_contig115_1702_1) or (Ecto_sp6_S_contig52_13734_1) or (Ecto_sp6_S_contig228_7051_1) or (Ecto_sp6_S_contig62_15120_1)
2. geranyltranstransferase (FPPSYN-RXN)
   geranyl diphosphate + 3-methylbut-3-en-1-yl diphosphate -> (2E,6E)-farnesyl diphosphate + diphosphate  (cytosol)
   Genes: (Ecto_sp6_S_contig25_7725_1) or (Ecto_sp6_S_contig21_6581_1) or (Ecto_sp6_S_contig23_7218_1) or (Ecto_sp6_S_contig12_2083_1) or (Ecto_sp6_S_contig228_7051_1)

sucrose degradation VII (sucrose 3-dehydrogenase)
1. ATP:D-fructose 6-phosphotransferase (FRUCTOKINASE-RXN)
   β-D-fructofuranose + ATP -> H+ + β-D-fructofuranose 6-phosphate + ADP  (cytosol)
   Genes: (Ecto_sp6_S_contig12_1965_1) or (Ecto_sp6_S_contig24_7495_1) or (Ecto_sp6_S_contig4_11352_1)

sucrose degradation I (sucrose phosphotransferase)
1. ATP:D-fructose 6-phosphotransferase (FRUCTOKINASE-RXN)
   β-D-fructofuranose + ATP -> H+ + β-D-fructofuranose 6-phosphate + ADP  (cytosol)
   Genes: (Ecto_sp6_S_contig12_1965_1) or (Ecto_sp6_S_contig24_7495_1) or (Ecto_sp6_S_contig4_11352_1)

L-ascorbate biosynthesis VII (plants, D-galacturonate pathway)
1. GLDHase (GALACTONOLACTONE-DEHYDROGENASE-RXN)
   L-galactono-1,4-lactone + 2 an oxidized c-type cytochrome -> L-ascorbate + 2 a reduced c-type cytochrome + 3 H+  (cytosol)
   Genes: (Ecto_sp6_S_contig3_8898_1 and Ecto_sp6_S_contig127_2496_1 and Ecto_sp6_S_contig210_6679_1) or (Ecto_sp6_S_contig118_1864_1) or (Ecto_sp6_S_contig3_8898_1) or (Ecto_sp6_S_contig127_2496_1 and Ecto_sp6_S_contig210_6679_1)
2. RXN-14753
   D-galactopyranuronate <-> aldehydo-D-galacturonate  (cytosol)

lacto-series glycosphingolipids biosynthesis
1. GDP fucose-lactose fucosyltransferase (GALACTOSIDE-2-L-FUCOSYLTRANSFERASE-RXN)
   a lactotetraosylceramide + GDP-β-L-fucose -> a III2-α-fucosyllactotetraosylceramide + GDP + H+  (cytosol)
   Genes: (Ecto_sp6_S_contig27_8166_1) or (Ecto_sp6_S_contig25_7769_1)
2. 1-4 galactosyltransferase (RXN-12119)
   UDP-α-D-galactose + a β-D-glucosyl-N-acylsphingosine -> a lactosylceramide + H+ + UDP  (cytosol)
   Genes: Ecto_sp6_S_contig12_2170_1

pectin degradation II
1. Poly(1,4-alpha-D-galacturonate) galacturonohydrolase (GALACTURAN-14-ALPHA-GALACTURONIDASE-RXN)
   a homogalacturonan + H2O -> a homogalacturonan + D-galactopyranuronate  (cytosol)
   Genes: Ecto_sp6_S_contig213_6688_1 and Ecto_sp6_S_contig37_10798_1
2. RXN-14753
   D-galactopyranuronate <-> aldehydo-D-galacturonate  (cytosol)

tetrahydrofolate salvage from 5,10-methenyltetrahydrofolate
1. 5,10-Methenyltetrahydrofolate 5-hydrolase(decyclizing) (METHENYLTHFCYCLOHYDRO-RXN)
   a 5,10-methenyltetrahydrofolate + H2O <-> an N10-formyltetrahydrofolate + H+  (cytosol)
   Genes: (Ecto_sp6_S_contig31_9456_1) or (Ecto_sp6_S_contig59_14439_1) or (Ecto_sp6_S_contig72_16372_1)
2. 10-Formyltetrahydrofolate:5'-phosphoribosylglycinamide (GART-RXN)
   an N10-formyltetrahydrofolate + N1-(5-phospho-β-D-ribosyl)glycinamide <-> a tetrahydrofolate + N2-formyl-N1-(5-phospho-β-D-ribosyl)glycinamide + H+  (cytosol)
   Genes: (Ecto_sp6_S_contig20_6210_1) or (Ecto_sp6_S_contig170_4994_1 and Ecto_sp6_S_contig25_7791_1)

GDP-D-rhamnose biosynthesis
1. GDPmannose 4,6-hydro-lyase (GDPMANDEHYDRA-RXN)
   GDP-α-D-mannose -> GDP-4-dehydro-α-D-rhamnose + H2O  (cytosol)
   Genes: (Ecto_sp6_S_contig378_10841_1 and Ecto_sp6_S_contig64_15301_1) or (Ecto_sp6_S_contig76_16677_1) or (Ecto_sp6_S_contig378_10841_1 and Ecto_sp6_S_contig64_15301_1 and Ecto_sp6_S_contig76_16677_1)
2. GDP-4-dehydro-D-rhamnose reductase (GDP-4-DEHYDRO-D-RHAMNOSE-REDUCTASE-RXN)
   NAD(P)H + H+ + GDP-4-dehydro-α-D-rhamnose -> NAD(P)+ + GDP-α-D-rhamnose  (cytosol)
   Genes: Ecto_sp6_S_contig68_15741_1

GDP-6-deoxy-D-talose biosynthesis
1. GDPmannose 4,6-hydro-lyase (GDPMANDEHYDRA-RXN)
   GDP-α-D-mannose -> GDP-4-dehydro-α-D-rhamnose + H2O  (cytosol)
   Genes: (Ecto_sp6_S_contig378_10841_1 and Ecto_sp6_S_contig64_15301_1) or (Ecto_sp6_S_contig76_16677_1) or (Ecto_sp6_S_contig378_10841_1 and Ecto_sp6_S_contig64_15301_1 and Ecto_sp6_S_contig76_16677_1)
2. GDP-4-dehydro-D-rhamnose reductase (GDP-6-DEOXY-D-TALOSE-4-DEHYDROGENASE-RXN)
   GDP-4-dehydro-α-D-rhamnose + NAD(P)H + H+ -> GDP-6-deoxy-α-D-talose + NAD(P)+  (cytosol)
   Genes: Ecto_sp6_S_contig68_15741_1

alginate biosynthesis II (bacterial)
1. GDP-D-mannose:NAD+ 6-oxidoreductase (GDP-MANNOSE-6-DEHYDROGENASE-RXN)
   GDP-α-D-mannose + 2 NAD+ + H2O -> 3 H+ + GDP-α-D-mannuronate + 2 NADH  (cytosol)
   Genes: Ecto_sp6_S_contig8_17211_1
2. RXN-9839
   mannuronan -> alginate  (cytosol)
   Genes: (Ecto_sp6_S_contig2_5860_1) or (Ecto_sp6_S_contig2_5864_1) or (Ecto_sp6_S_contig2_5870_1) or (Ecto_sp6_S_contig86_17740_1) or (Ecto_sp6_S_contig42_12140_1) or (Ecto_sp6_S_contig21_6478_1) or (Ecto_sp6_S_contig7_16011_1) or (Ecto_sp6_S_contig11_1210_1)

alginate biosynthesis I (algal)
1. GDP-D-mannose:NAD+ 6-oxidoreductase (GDP-MANNOSE-6-DEHYDROGENASE-RXN)
   GDP-α-D-mannose + 2 NAD+ + H2O -> 3 H+ + GDP-α-D-mannuronate + 2 NADH  (cytosol)
   Genes: Ecto_sp6_S_contig8_17211_1
2. RXN-9839
   mannuronan -> alginate  (cytosol)
   Genes: (Ecto_sp6_S_contig2_5860_1) or (Ecto_sp6_S_contig2_5864_1) or (Ecto_sp6_S_contig2_5870_1) or (Ecto_sp6_S_contig86_17740_1) or (Ecto_sp6_S_contig42_12140_1) or (Ecto_sp6_S_contig21_6478_1) or (Ecto_sp6_S_contig7_16011_1) or (Ecto_sp6_S_contig11_1210_1)

GDP-D-perosamine biosynthesis
1. GDPmannose 4,6-hydro-lyase (GDPMANDEHYDRA-RXN)
   GDP-α-D-mannose -> GDP-4-dehydro-α-D-rhamnose + H2O  (cytosol)
   Genes: (Ecto_sp6_S_contig378_10841_1 and Ecto_sp6_S_contig64_15301_1) or (Ecto_sp6_S_contig76_16677_1) or (Ecto_sp6_S_contig378_10841_1 and Ecto_sp6_S_contig64_15301_1 and Ecto_sp6_S_contig76_16677_1)

GDP-L-colitose biosynthesis
1. GDPmannose 4,6-hydro-lyase (GDPMANDEHYDRA-RXN)
   GDP-α-D-mannose -> GDP-4-dehydro-α-D-rhamnose + H2O  (cytosol)
   Genes: (Ecto_sp6_S_contig378_10841_1 and Ecto_sp6_S_contig64_15301_1) or (Ecto_sp6_S_contig76_16677_1) or (Ecto_sp6_S_contig378_10841_1 and Ecto_sp6_S_contig64_15301_1 and Ecto_sp6_S_contig76_16677_1)

GDP-L-fucose biosynthesis I (from GDP-D-mannose)
1. GDPmannose 4,6-hydro-lyase (GDPMANDEHYDRA-RXN)
   GDP-α-D-mannose -> GDP-4-dehydro-α-D-rhamnose + H2O  (cytosol)
   Genes: (Ecto_sp6_S_contig378_10841_1 and Ecto_sp6_S_contig64_15301_1) or (Ecto_sp6_S_contig76_16677_1) or (Ecto_sp6_S_contig378_10841_1 and Ecto_sp6_S_contig64_15301_1 and Ecto_sp6_S_contig76_16677_1)

GDP-mycosamine biosynthesis
1. GDPmannose 4,6-hydro-lyase (GDPMANDEHYDRA-RXN)
   GDP-α-D-mannose -> GDP-4-dehydro-α-D-rhamnose + H2O  (cytosol)
   Genes: (Ecto_sp6_S_contig378_10841_1 and Ecto_sp6_S_contig64_15301_1) or (Ecto_sp6_S_contig76_16677_1) or (Ecto_sp6_S_contig378_10841_1 and Ecto_sp6_S_contig64_15301_1 and Ecto_sp6_S_contig76_16677_1)

PWY-8225
1. GDPmannose 4,6-hydro-lyase (GDPMANDEHYDRA-RXN)
   GDP-α-D-mannose -> GDP-4-dehydro-α-D-rhamnose + H2O  (cytosol)
   Genes: (Ecto_sp6_S_contig378_10841_1 and Ecto_sp6_S_contig64_15301_1) or (Ecto_sp6_S_contig76_16677_1) or (Ecto_sp6_S_contig378_10841_1 and Ecto_sp6_S_contig64_15301_1 and Ecto_sp6_S_contig76_16677_1)

GDP-N-formyl-alpha-D-perosamine biosynthesis
1. GDPmannose 4,6-hydro-lyase (GDPMANDEHYDRA-RXN)
   GDP-α-D-mannose -> GDP-4-dehydro-α-D-rhamnose + H2O  (cytosol)
   Genes: (Ecto_sp6_S_contig378_10841_1 and Ecto_sp6_S_contig64_15301_1) or (Ecto_sp6_S_contig76_16677_1) or (Ecto_sp6_S_contig378_10841_1 and Ecto_sp6_S_contig64_15301_1 and Ecto_sp6_S_contig76_16677_1)

UDP-alpha-D-glucose biosynthesis I
1. UTP:alpha-D-glucose-1-phosphate uridylyltransferase (GLUC1PURIDYLTRANS-RXN)
   UTP + α-D-glucopyranose 1-phosphate + H+ <-> UDP-α-D-glucose + diphosphate  (cytosol)
   Genes: (Ecto_sp6_S_contig100_726_1) or (Ecto_sp6_S_contig173_5026_1) or (Ecto_sp6_S_contig21_6546_1) or (Ecto_sp6_S_contig98_18805_1) or (Ecto_sp6_S_contig6_14558_1) or (Ecto_sp6_S_contig280_8506_1 and Ecto_sp6_S_contig173_5026_1) or (Ecto_sp6_S_contig156_4303_1) or (Ecto_sp6_S_contig395_11201_1 and Ecto_sp6_S_contig78_16819_1) or (Ecto_sp6_S_contig280_8506_1)
2. alpha-D-Glucose 1-phosphate 1,6-phosphomutase (PHOSPHOGLUCMUT-RXN)
   α-D-glucopyranose 1-phosphate <-> D-glucopyranose 6-phosphate  (cytosol)
   Genes: (Ecto_sp6_S_contig4_11474_1) or (Ecto_sp6_S_contig8_17175_1) or (Ecto_sp6_S_contig41_11895_1) or (Ecto_sp6_S_contig21_6546_1) or (Ecto_sp6_S_contig1_146_1) or (Ecto_sp6_S_contig133_3063_1) or (Ecto_sp6_S_contig162_4680_1) or (Ecto_sp6_S_contig115_1689_1) or (Ecto_sp6_S_contig162_4680_1 and Ecto_sp6_S_contig133_3063_1)

trehalose degradation I (low osmolarity)
1. hexokinase (GLUCOKIN-RXN)
   D-glucopyranose + ATP -> D-glucopyranose 6-phosphate + ADP + H+  (cytosol)
   Genes: (Ecto_sp6_S_contig11_1385_1) or (Ecto_sp6_S_contig35_10386_1) or (Ecto_sp6_S_contig24_7495_1) or (Ecto_sp6_S_contig19_5569_1) or (Ecto_sp6_S_contig12_1965_1)

trehalose degradation IV
1. hexokinase (GLUCOKIN-RXN)
   D-glucopyranose + ATP -> D-glucopyranose 6-phosphate + ADP + H+  (cytosol)
   Genes: (Ecto_sp6_S_contig11_1385_1) or (Ecto_sp6_S_contig35_10386_1) or (Ecto_sp6_S_contig24_7495_1) or (Ecto_sp6_S_contig19_5569_1) or (Ecto_sp6_S_contig12_1965_1)

GDP-glucose biosynthesis
1. hexokinase (GLUCOKIN-RXN)
   D-glucopyranose + ATP -> D-glucopyranose 6-phosphate + ADP + H+  (cytosol)
   Genes: (Ecto_sp6_S_contig11_1385_1) or (Ecto_sp6_S_contig35_10386_1) or (Ecto_sp6_S_contig24_7495_1) or (Ecto_sp6_S_contig19_5569_1) or (Ecto_sp6_S_contig12_1965_1)
2. alpha-D-Glucose 1-phosphate 1,6-phosphomutase (PHOSPHOGLUCMUT-RXN)
   α-D-glucopyranose 1-phosphate <-> D-glucopyranose 6-phosphate  (cytosol)
   Genes: (Ecto_sp6_S_contig4_11474_1) or (Ecto_sp6_S_contig8_17175_1) or (Ecto_sp6_S_contig41_11895_1) or (Ecto_sp6_S_contig21_6546_1) or (Ecto_sp6_S_contig1_146_1) or (Ecto_sp6_S_contig133_3063_1) or (Ecto_sp6_S_contig162_4680_1) or (Ecto_sp6_S_contig115_1689_1) or (Ecto_sp6_S_contig162_4680_1 and Ecto_sp6_S_contig133_3063_1)

trehalose degradation V
1. hexokinase (GLUCOKIN-RXN)
   D-glucopyranose + ATP -> D-glucopyranose 6-phosphate + ADP + H+  (cytosol)
   Genes: (Ecto_sp6_S_contig11_1385_1) or (Ecto_sp6_S_contig35_10386_1) or (Ecto_sp6_S_contig24_7495_1) or (Ecto_sp6_S_contig19_5569_1) or (Ecto_sp6_S_contig12_1965_1)
2. alpha-D-Glucose 1-phosphate 1,6-phosphomutase (PHOSPHOGLUCMUT-RXN)
   α-D-glucopyranose 1-phosphate <-> D-glucopyranose 6-phosphate  (cytosol)
   Genes: (Ecto_sp6_S_contig4_11474_1) or (Ecto_sp6_S_contig8_17175_1) or (Ecto_sp6_S_contig41_11895_1) or (Ecto_sp6_S_contig21_6546_1) or (Ecto_sp6_S_contig1_146_1) or (Ecto_sp6_S_contig133_3063_1) or (Ecto_sp6_S_contig162_4680_1) or (Ecto_sp6_S_contig115_1689_1) or (Ecto_sp6_S_contig162_4680_1 and Ecto_sp6_S_contig133_3063_1)

trehalose degradation II (cytosolic)
1. hexokinase (GLUCOKIN-RXN)
   D-glucopyranose + ATP -> D-glucopyranose 6-phosphate + ADP + H+  (cytosol)
   Genes: (Ecto_sp6_S_contig11_1385_1) or (Ecto_sp6_S_contig35_10386_1) or (Ecto_sp6_S_contig24_7495_1) or (Ecto_sp6_S_contig19_5569_1) or (Ecto_sp6_S_contig12_1965_1)
2. alpha,alpha-trehalase (TREHALA-RXN)
   α,α-trehalose + H2O -> β-D-glucopyranose + α-D-glucopyranose  (cytosol)
   Genes: (Ecto_sp6_S_contig73_16471_1 and Ecto_sp6_S_contig329_9847_1 and Ecto_sp6_S_contig73_16472_1 and Ecto_sp6_S_contig47_12835_1 and Ecto_sp6_S_contig329_9846_1 and Ecto_sp6_S_contig47_12836_1) or (Ecto_sp6_S_contig2_5774_1) or (Ecto_sp6_S_contig3_9113_1) or (Ecto_sp6_S_contig2_5809_1) or (Ecto_sp6_S_contig17_4793_1) or (Ecto_sp6_S_contig73_16471_1 and Ecto_sp6_S_contig329_9847_1) or (Ecto_sp6_S_contig73_16472_1 and Ecto_sp6_S_contig329_9846_1) or (Ecto_sp6_S_contig2_5809_1 and Ecto_sp6_S_contig17_4793_1) or (Ecto_sp6_S_contig47_12835_1)

L-idonate degradation
1. D-Gluconate:NAD+ 5-oxidoreductase (GLUCONATE-5-DEHYDROGENASE-RXN)
   D-gluconate + NAD(P)+ <-> 5-dehydro-D-gluconate + NAD(P)H + H+  (cytosol)
   Genes: Ecto_sp6_S_contig4_11235_1
2. ATP:D-Gluconate 6-phosphotransferase (GLUCONOKIN-RXN)
   ATP + D-gluconate -> H+ + D-gluconate 6-phosphate + ADP  (cytosol)
   Genes: Ecto_sp6_S_contig16_4474_1

D-gluconate degradation
1. ATP:D-Gluconate 6-phosphotransferase (GLUCONOKIN-RXN)
   ATP + D-gluconate -> H+ + D-gluconate 6-phosphate + ADP  (cytosol)
   Genes: Ecto_sp6_S_contig16_4474_1

sorbitol biosynthesis II
1. D-Glucono-1,5-lactone lactonohydrolase (GLUCONOLACT-RXN)
   D-glucono-1,5-lactone + H2O -> H+ + D-gluconate  (cytosol)
   Genes: (Ecto_sp6_S_contig86_17732_1) or (Ecto_sp6_S_contig3_8954_1) or (Ecto_sp6_S_contig63_15210_1) or (Ecto_sp6_S_contig213_6692_1 and Ecto_sp6_S_contig37_10792_1) or (Ecto_sp6_S_contig17_4833_1)
2. ATP:D-Gluconate 6-phosphotransferase (GLUCONOKIN-RXN)
   ATP + D-gluconate -> H+ + D-gluconate 6-phosphate + ADP  (cytosol)
   Genes: Ecto_sp6_S_contig16_4474_1

glucose degradation (oxidative)
1. D-Glucono-1,5-lactone lactonohydrolase (GLUCONOLACT-RXN)
   D-glucono-1,5-lactone + H2O -> H+ + D-gluconate  (cytosol)
   Genes: (Ecto_sp6_S_contig86_17732_1) or (Ecto_sp6_S_contig3_8954_1) or (Ecto_sp6_S_contig63_15210_1) or (Ecto_sp6_S_contig213_6692_1 and Ecto_sp6_S_contig37_10792_1) or (Ecto_sp6_S_contig17_4833_1)

L-ascorbate biosynthesis VI (engineered pathway)
1. D-Glucono-1,5-lactone lactonohydrolase (GLUCONOLACT-RXN)
   D-glucono-1,5-lactone + H2O -> H+ + D-gluconate  (cytosol)
   Genes: (Ecto_sp6_S_contig86_17732_1) or (Ecto_sp6_S_contig3_8954_1) or (Ecto_sp6_S_contig63_15210_1) or (Ecto_sp6_S_contig213_6692_1 and Ecto_sp6_S_contig37_10792_1) or (Ecto_sp6_S_contig17_4833_1)

L-glutamate degradation X
1. L-Glutamate:NAD+ oxidoreductase (deaminating) (GLUTAMATE-DEHYDROGENASE-NADP+-RXN)
   NAD(P)+ + H2O + L-glutamate <-> NAD(P)H + 2-oxoglutarate + ammonium + H+  (cytosol)
   Genes: Ecto_sp6_S_contig52_13760_1

L-glutamate biosynthesis II
1. L-Glutamate:NAD+ oxidoreductase (deaminating) (GLUTAMATE-DEHYDROGENASE-NADP+-RXN)
   NAD(P)+ + H2O + L-glutamate <-> NAD(P)H + 2-oxoglutarate + ammonium + H+  (cytosol)
   Genes: Ecto_sp6_S_contig52_13760_1

GABA shunt
1. L-Glutamate:NAD+ oxidoreductase (deaminating) (GLUTAMATE-DEHYDROGENASE-NADP+-RXN)
   NAD(P)+ + H2O + L-glutamate <-> NAD(P)H + 2-oxoglutarate + ammonium + H+  (cytosol)
   Genes: Ecto_sp6_S_contig52_13760_1
2. Succinate-semialdehyde:NAD+ oxidoreductase (SUCCINATE-SEMIALDEHYDE-DEHYDROGENASE-RXN)
   succinate semialdehyde + H2O + NAD+ -> succinate + NADH + 2 H+  (cytosol)
   Genes: Ecto_sp6_S_contig68_15735_1

ethene biosynthesis IV (engineered)
1. L-Glutamate:NAD+ oxidoreductase (deaminating) (GLUTAMATE-DEHYDROGENASE-RXN)
   H2O + L-glutamate + NAD+ <-> 2-oxoglutarate + ammonium + NADH + H+  (cytosol)
   Genes: (Ecto_sp6_S_contig16_4477_1) or (Ecto_sp6_S_contig52_13760_1)

L-glutamate degradation I
1. L-Glutamate:NAD+ oxidoreductase (deaminating) (GLUTAMATE-DEHYDROGENASE-RXN)
   H2O + L-glutamate + NAD+ <-> 2-oxoglutarate + ammonium + NADH + H+  (cytosol)
   Genes: (Ecto_sp6_S_contig16_4477_1) or (Ecto_sp6_S_contig52_13760_1)

L-glutamate degradation XI (reductive Stickland reaction)
1. L-Glutamate:NAD+ oxidoreductase (deaminating) (GLUTAMATE-DEHYDROGENASE-RXN)
   H2O + L-glutamate + NAD+ <-> 2-oxoglutarate + ammonium + NADH + H+  (cytosol)
   Genes: (Ecto_sp6_S_contig16_4477_1) or (Ecto_sp6_S_contig52_13760_1)
2. KETOGLUTREDUCT-RXN
   (R)-2-hydroxyglutarate + NAD+ <-> 2-oxoglutarate + NADH + H+  (cytosol)
   Genes: (Ecto_sp6_S_contig32_9799_1) or (Ecto_sp6_S_contig1_76_1) or (Ecto_sp6_S_contig151_4214_1)

4-aminobutanoate degradation V
1. L-Glutamate:NAD+ oxidoreductase (deaminating) (GLUTAMATE-DEHYDROGENASE-RXN)
   H2O + L-glutamate + NAD+ <-> 2-oxoglutarate + ammonium + NADH + H+  (cytosol)
   Genes: (Ecto_sp6_S_contig16_4477_1) or (Ecto_sp6_S_contig52_13760_1)

L-glutamate biosynthesis V
1. L-glutamate:ferredoxin oxidoreductase (transaminating) (GLUTAMATE-SYNTHASE-FERREDOXIN-RXN)
   2-oxoglutarate + L-glutamine + 2 a reduced ferredoxin [iron-sulfur] cluster + 2 H+ -> 2 L-glutamate + 2 an oxidized ferredoxin [iron-sulfur] cluster  (cytosol)
   Genes: (Ecto_sp6_S_contig11_1392_1) or (Ecto_sp6_S_contig9_18243_1) or (Ecto_sp6_S_contig13_2801_1)

PWY-8346
1. L-glutamate:ferredoxin oxidoreductase (transaminating) (GLUTAMATE-SYNTHASE-FERREDOXIN-RXN)
   2-oxoglutarate + L-glutamine + 2 a reduced ferredoxin [iron-sulfur] cluster + 2 H+ -> 2 L-glutamate + 2 an oxidized ferredoxin [iron-sulfur] cluster  (cytosol)
   Genes: (Ecto_sp6_S_contig11_1392_1) or (Ecto_sp6_S_contig9_18243_1) or (Ecto_sp6_S_contig13_2801_1)
2. Succinate-semialdehyde:NAD+ oxidoreductase (SUCCINATE-SEMIALDEHYDE-DEHYDROGENASE-RXN)
   succinate semialdehyde + H2O + NAD+ -> succinate + NADH + 2 H+  (cytosol)
   Genes: Ecto_sp6_S_contig68_15735_1

ammonia assimilation cycle II
1. L-glutamate:ferredoxin oxidoreductase (transaminating) (GLUTAMATE-SYNTHASE-FERREDOXIN-RXN)
   2-oxoglutarate + L-glutamine + 2 a reduced ferredoxin [iron-sulfur] cluster + 2 H+ -> 2 L-glutamate + 2 an oxidized ferredoxin [iron-sulfur] cluster  (cytosol)
   Genes: (Ecto_sp6_S_contig11_1392_1) or (Ecto_sp6_S_contig9_18243_1) or (Ecto_sp6_S_contig13_2801_1)
2. L-Glutamate:ammonia ligase (ADP-forming) (GLUTAMINESYN-RXN)
   ammonium + L-glutamate + ATP -> H+ + L-glutamine + ADP + phosphate  (cytosol)
   Genes: (Ecto_sp6_S_contig21_6442_1 and Ecto_sp6_S_contig89_17908_1) or (Ecto_sp6_S_contig40_11691_1) or (Ecto_sp6_S_contig4_11394_1) or (Ecto_sp6_S_contig10_630_1 and Ecto_sp6_S_contig10_629_1) or (Ecto_sp6_S_contig10_630_1) or (Ecto_sp6_S_contig89_17908_1) or (Ecto_sp6_S_contig10_629_1)

ammonia assimilation cycle I
1. L-glutamate:NAD+ oxidoreductase (transaminating) (GLUTAMATE-SYNTHASE-NADH-RXN)
   L-glutamine + 2-oxoglutarate + NADH + H+ -> 2 L-glutamate + NAD+  (cytosol)
   Genes: (Ecto_sp6_S_contig11_1392_1) or (Ecto_sp6_S_contig13_2801_1) or (Ecto_sp6_S_contig9_18243_1)
2. L-Glutamate:ammonia ligase (ADP-forming) (GLUTAMINESYN-RXN)
   ammonium + L-glutamate + ATP -> H+ + L-glutamine + ADP + phosphate  (cytosol)
   Genes: (Ecto_sp6_S_contig21_6442_1 and Ecto_sp6_S_contig89_17908_1) or (Ecto_sp6_S_contig40_11691_1) or (Ecto_sp6_S_contig4_11394_1) or (Ecto_sp6_S_contig10_630_1 and Ecto_sp6_S_contig10_629_1) or (Ecto_sp6_S_contig10_630_1) or (Ecto_sp6_S_contig89_17908_1) or (Ecto_sp6_S_contig10_629_1)

L-glutamate biosynthesis IV
1. L-glutamate:NAD+ oxidoreductase (transaminating) (GLUTAMATE-SYNTHASE-NADH-RXN)
   L-glutamine + 2-oxoglutarate + NADH + H+ -> 2 L-glutamate + NAD+  (cytosol)
   Genes: (Ecto_sp6_S_contig11_1392_1) or (Ecto_sp6_S_contig13_2801_1) or (Ecto_sp6_S_contig9_18243_1)

L-glutamine degradation II
1. L-Glutamate:NADP+ oxidoreductase (transaminating) (GLUTAMATESYN-RXN)
   L-glutamine + 2-oxoglutarate + NADPH + H+ -> 2 L-glutamate + NADP+  (cytosol)
   Genes: (Ecto_sp6_S_contig11_1392_1) or (Ecto_sp6_S_contig13_2801_1) or (Ecto_sp6_S_contig9_18243_1)

ammonia assimilation cycle III
1. L-Glutamine amidohydrolase (GLUTAMIN-RXN)
   L-glutamine + H2O -> L-glutamate + ammonia + H+  (cytosol)
   Genes: Ecto_sp6_S_contig9_18245_1
2. L-Glutamate:ammonia ligase (ADP-forming) (GLUTAMINESYN-RXN)
   ammonium + L-glutamate + ATP -> H+ + L-glutamine + ADP + phosphate  (cytosol)
   Genes: (Ecto_sp6_S_contig21_6442_1 and Ecto_sp6_S_contig89_17908_1) or (Ecto_sp6_S_contig40_11691_1) or (Ecto_sp6_S_contig4_11394_1) or (Ecto_sp6_S_contig10_630_1 and Ecto_sp6_S_contig10_629_1) or (Ecto_sp6_S_contig10_630_1) or (Ecto_sp6_S_contig89_17908_1) or (Ecto_sp6_S_contig10_629_1)

glutaminyl-tRNAgln biosynthesis via transamidation
1. L-Glutamine amidohydrolase (GLUTAMIN-RXN)
   L-glutamine + H2O -> L-glutamate + ammonia + H+  (cytosol)
   Genes: Ecto_sp6_S_contig9_18245_1
2. RXN-9386
   a tRNAGln + L-glutamate + ATP -> an L-glutamyl-[tRNAGln] + AMP + diphosphate  (cytosol)
   Genes: Ecto_sp6_S_contig10_451_1

L-glutamine degradation I
1. L-Glutamine amidohydrolase (GLUTAMIN-RXN)
   L-glutamine + H2O -> L-glutamate + ammonia + H+  (cytosol)
   Genes: Ecto_sp6_S_contig9_18245_1

L-asparagine biosynthesis III (tRNA-dependent)
1. L-Glutamine amidohydrolase (GLUTAMIN-RXN)
   L-glutamine + H2O -> L-glutamate + ammonia + H+  (cytosol)
   Genes: Ecto_sp6_S_contig9_18245_1

L-glutamate biosynthesis I
1. L-Glutamine amidohydrolase (GLUTAMIN-RXN)
   L-glutamine + H2O -> L-glutamate + ammonia + H+  (cytosol)
   Genes: Ecto_sp6_S_contig9_18245_1

L-aspartate degradation II (aerobic)
1. L-Glutamate:ammonia ligase (ADP-forming) (GLUTAMINESYN-RXN)
   ammonium + L-glutamate + ATP -> H+ + L-glutamine + ADP + phosphate  (cytosol)
   Genes: (Ecto_sp6_S_contig21_6442_1 and Ecto_sp6_S_contig89_17908_1) or (Ecto_sp6_S_contig40_11691_1) or (Ecto_sp6_S_contig4_11394_1) or (Ecto_sp6_S_contig10_630_1 and Ecto_sp6_S_contig10_629_1) or (Ecto_sp6_S_contig10_630_1) or (Ecto_sp6_S_contig89_17908_1) or (Ecto_sp6_S_contig10_629_1)

L-glutamine biosynthesis I
1. L-Glutamate:ammonia ligase (ADP-forming) (GLUTAMINESYN-RXN)
   ammonium + L-glutamate + ATP -> H+ + L-glutamine + ADP + phosphate  (cytosol)
   Genes: (Ecto_sp6_S_contig21_6442_1 and Ecto_sp6_S_contig89_17908_1) or (Ecto_sp6_S_contig40_11691_1) or (Ecto_sp6_S_contig4_11394_1) or (Ecto_sp6_S_contig10_630_1 and Ecto_sp6_S_contig10_629_1) or (Ecto_sp6_S_contig10_630_1) or (Ecto_sp6_S_contig89_17908_1) or (Ecto_sp6_S_contig10_629_1)

L-aspartate degradation III (anaerobic)
1. L-Glutamate:ammonia ligase (ADP-forming) (GLUTAMINESYN-RXN)
   ammonium + L-glutamate + ATP -> H+ + L-glutamine + ADP + phosphate  (cytosol)
   Genes: (Ecto_sp6_S_contig21_6442_1 and Ecto_sp6_S_contig89_17908_1) or (Ecto_sp6_S_contig40_11691_1) or (Ecto_sp6_S_contig4_11394_1) or (Ecto_sp6_S_contig10_630_1 and Ecto_sp6_S_contig10_629_1) or (Ecto_sp6_S_contig10_630_1) or (Ecto_sp6_S_contig89_17908_1) or (Ecto_sp6_S_contig10_629_1)

glutathione biosynthesis
1. L-Glutamate:L-cysteine gamma-ligase (ADP-forming) (GLUTCYSLIG-RXN)
   L-glutamate + L-cysteine + ATP -> γ-L-glutamyl-L-cysteine + ADP + phosphate + H+  (cytosol)
   Genes: (Ecto_sp6_S_contig1_181_1) or (Ecto_sp6_S_contig159_4365_1 and Ecto_sp6_S_contig36_10615_1) or (Ecto_sp6_S_contig1_181_1 and Ecto_sp6_S_contig159_4365_1 and Ecto_sp6_S_contig36_10615_1)
2. gamma-L-Glutamyl-L-cysteine:glycine ligase (ADP-forming) (GLUTATHIONE-SYN-RXN)
   glycine + γ-L-glutamyl-L-cysteine + ATP -> H+ + glutathione + ADP + phosphate  (cytosol)
   Genes: (Ecto_sp6_S_contig6_14751_1) or (Ecto_sp6_S_contig24_7364_1)

homoglutathione biosynthesis
1. L-Glutamate:L-cysteine gamma-ligase (ADP-forming) (GLUTCYSLIG-RXN)
   L-glutamate + L-cysteine + ATP -> γ-L-glutamyl-L-cysteine + ADP + phosphate + H+  (cytosol)
   Genes: (Ecto_sp6_S_contig1_181_1) or (Ecto_sp6_S_contig159_4365_1 and Ecto_sp6_S_contig36_10615_1) or (Ecto_sp6_S_contig1_181_1 and Ecto_sp6_S_contig159_4365_1 and Ecto_sp6_S_contig36_10615_1)

ergothioneine biosynthesis I (bacteria)
1. L-Glutamate:L-cysteine gamma-ligase (ADP-forming) (GLUTCYSLIG-RXN)
   L-glutamate + L-cysteine + ATP -> γ-L-glutamyl-L-cysteine + ADP + phosphate + H+  (cytosol)
   Genes: (Ecto_sp6_S_contig1_181_1) or (Ecto_sp6_S_contig159_4365_1 and Ecto_sp6_S_contig36_10615_1) or (Ecto_sp6_S_contig1_181_1 and Ecto_sp6_S_contig159_4365_1 and Ecto_sp6_S_contig36_10615_1)

L-glutamate biosynthesis III
1. L-Glutamate:NADP+ oxidoreductase (deaminating) (GLUTDEHYD-RXN)
   L-glutamate + H2O + NADP+ <-> ammonium + 2-oxoglutarate + NADPH + H+  (cytosol)
   Genes: (Ecto_sp6_S_contig22_6857_1) or (Ecto_sp6_S_contig52_13760_1)

glucosylglycerol biosynthesis
1. sn-Glycerol-3-phosphate:NAD+ 2-oxidoreductase (GLYC3PDEHYDROGBIOSYN-RXN)
   glycerone phosphate + NAD(P)H + H+ -> sn-glycerol 3-phosphate + NAD(P)+  (cytosol)
   Genes: Ecto_sp6_S_contig11_1193_1
2. alpha-D-Glucose 1-phosphate 1,6-phosphomutase (PHOSPHOGLUCMUT-RXN)
   α-D-glucopyranose 1-phosphate <-> D-glucopyranose 6-phosphate  (cytosol)
   Genes: (Ecto_sp6_S_contig4_11474_1) or (Ecto_sp6_S_contig8_17175_1) or (Ecto_sp6_S_contig41_11895_1) or (Ecto_sp6_S_contig21_6546_1) or (Ecto_sp6_S_contig1_146_1) or (Ecto_sp6_S_contig133_3063_1) or (Ecto_sp6_S_contig162_4680_1) or (Ecto_sp6_S_contig115_1689_1) or (Ecto_sp6_S_contig162_4680_1 and Ecto_sp6_S_contig133_3063_1)

glycerol degradation I
1. ATP:glycerol 3-phosphotransferase (GLYCEROL-KIN-RXN)
   glycerol + ATP <-> H+ + sn-glycerol 3-phosphate + ADP  (cytosol)
   Genes: Ecto_sp6_S_contig88_17858_1
2. glycerol-3-phosphate dehydrogenase (quinone) (RXN-15745)
   an electron-transfer quinone + sn-glycerol 3-phosphate -> an electron-transfer quinol + glycerone phosphate  (cytosol)
   Genes: (Ecto_sp6_S_contig25_7758_1) or (Ecto_sp6_S_contig8_17161_1) or (Ecto_sp6_S_contig8_17155_1) or (Ecto_sp6_S_contig6_14675_1)

glycerol degradation II
1. ATP:glycerone phosphotransferase (GLYCERONE-KINASE-RXN)
   dihydroxyacetone + ATP -> H+ + glycerone phosphate + ADP  (cytosol)
   Genes: Ecto_sp6_S_contig63_15165_1 and Ecto_sp6_S_contig63_15166_1

creatine biosynthesis
1. L-Arginine:glycine amidinotransferase (GLYCINE-AMIDINOTRANSFERASE-RXN)
   L-arginine + glycine -> L-ornithine + guanidinoacetate  (cytosol)
   Genes: Ecto_sp6_S_contig20_6317_1
2. S-Adenosyl-L-methionine:guanidinoacetate N-methyltransferase (GUANIDINOACETATE-N-METHYLTRANSFERASE-RXN)
   S-adenosyl-L-methionine + guanidinoacetate -> H+ + S-adenosyl-L-homocysteine + creatine  (cytosol)
   Genes: Ecto_sp6_S_contig1_366_1

guadinomine B biosynthesis
1. L-Arginine:glycine amidinotransferase (GLYCINE-AMIDINOTRANSFERASE-RXN)
   L-arginine + glycine -> L-ornithine + guanidinoacetate  (cytosol)
   Genes: Ecto_sp6_S_contig20_6317_1

cylindrospermopsin biosynthesis
1. L-Arginine:glycine amidinotransferase (GLYCINE-AMIDINOTRANSFERASE-RXN)
   L-arginine + glycine -> L-ornithine + guanidinoacetate  (cytosol)
   Genes: Ecto_sp6_S_contig20_6317_1

D-xylose degradation IV
1. Glycolate:NAD+ oxidoreductase (GLYCOLATE-REDUCTASE-RXN)
   glycolate + NAD+ <-> H+ + NADH + glyoxylate  (cytosol)
   Genes: Ecto_sp6_S_contig14_3608_1
2. L-Malate glyoxylate-lyase (CoA-acetylating) (MALSYN-RXN)
   acetyl-CoA + H2O + glyoxylate -> H+ + (S)-malate + coenzyme A  (cytosol)
   Genes: Ecto_sp6_S_contig12_2177_1

L-arabinose degradation IV
1. Glycolate:NAD+ oxidoreductase (GLYCOLATE-REDUCTASE-RXN)
   glycolate + NAD+ <-> H+ + NADH + glyoxylate  (cytosol)
   Genes: Ecto_sp6_S_contig14_3608_1
2. L-Malate glyoxylate-lyase (CoA-acetylating) (MALSYN-RXN)
   acetyl-CoA + H2O + glyoxylate -> H+ + (S)-malate + coenzyme A  (cytosol)
   Genes: Ecto_sp6_S_contig12_2177_1

glycolate and glyoxylate degradation III
1. glycolate dehydrogenase (GLYCOLATEDEHYDRO-RXN)
   an oxidized electron carrier + glycolate -> a reduced two electron carrier + glyoxylate  (cytosol)
   Genes: Ecto_sp6_S_contig83_17530_1

glycolate and glyoxylate degradation II
1. glycolate dehydrogenase (GLYCOLATEDEHYDRO-RXN)
   an oxidized electron carrier + glycolate -> a reduced two electron carrier + glyoxylate  (cytosol)
   Genes: Ecto_sp6_S_contig83_17530_1
2. L-Malate glyoxylate-lyase (CoA-acetylating) (MALSYN-RXN)
   acetyl-CoA + H2O + glyoxylate -> H+ + (S)-malate + coenzyme A  (cytosol)
   Genes: Ecto_sp6_S_contig12_2177_1

glycolate and glyoxylate degradation I
1. glycolate dehydrogenase (GLYCOLATEDEHYDRO-RXN)
   an oxidized electron carrier + glycolate -> a reduced two electron carrier + glyoxylate  (cytosol)
   Genes: Ecto_sp6_S_contig83_17530_1

glycerophosphodiester degradation
1. GLYCPDIESTER-RXN
   a glycerophosphodiester + H2O -> an alcohol + sn-glycerol 3-phosphate + H+  (cytosol)
   Genes: (Ecto_sp6_S_contig98_18786_1) or (Ecto_sp6_S_contig82_17417_1) or (Ecto_sp6_S_contig10_622_1) or (Ecto_sp6_S_contig113_1609_1) or (Ecto_sp6_S_contig10_620_1 and Ecto_sp6_S_contig117_1832_1 and Ecto_sp6_S_contig15_4135_1 and Ecto_sp6_S_contig46_12631_1 and Ecto_sp6_S_contig11_1354_1 and Ecto_sp6_S_contig15_4002_1 and Ecto_sp6_S_contig15_4061_1 and Ecto_sp6_S_contig99_18818_1 and Ecto_sp6_S_contig113_1627_1 and Ecto_sp6_S_contig42_12099_1 and Ecto_sp6_S_contig133_3189_1 and Ecto_sp6_S_contig133_3162_1 and Ecto_sp6_S_contig15_4095_1 and Ecto_sp6_S_contig152_4247_1 and Ecto_sp6_S_contig115_1693_1 and Ecto_sp6_S_contig62_15036_1 and Ecto_sp6_S_contig10_599_1 and Ecto_sp6_S_contig20_6209_1 and Ecto_sp6_S_contig86_17729_1 and Ecto_sp6_S_contig48_12946_1 and Ecto_sp6_S_contig40_11736_1 and Ecto_sp6_S_contig86_17717_1 and Ecto_sp6_S_contig113_1624_1 and Ecto_sp6_S_contig72_16399_1 and Ecto_sp6_S_contig47_12726_1 and Ecto_sp6_S_contig4_11353_1 and Ecto_sp6_S_contig379_10849_1 and Ecto_sp6_S_contig108_1155_1 and Ecto_sp6_S_contig120_2259_1 and Ecto_sp6_S_contig72_16398_1 and Ecto_sp6_S_contig67_15565_1 and Ecto_sp6_S_contig379_10851_1 and Ecto_sp6_S_contig108_1145_1) or (Ecto_sp6_S_contig45_12552_1) or (Ecto_sp6_S_contig53_13795_1)
2. glycerol-3-phosphate dehydrogenase (quinone) (RXN-15745)
   an electron-transfer quinone + sn-glycerol 3-phosphate -> an electron-transfer quinol + glycerone phosphate  (cytosol)
   Genes: (Ecto_sp6_S_contig25_7758_1) or (Ecto_sp6_S_contig8_17161_1) or (Ecto_sp6_S_contig8_17155_1) or (Ecto_sp6_S_contig6_14675_1)

glycine biosynthesis I
1. 5,10-Methylenetetrahydrofolate:glycine hydroxymethyltransferase (GLYOHMETRANS-RXN)
   L-serine + a tetrahydrofolate <-> glycine + a 5,10-methylenetetrahydrofolate + H2O  (cytosol)
   Genes: (Ecto_sp6_S_contig51_13562_1) or (Ecto_sp6_S_contig115_1691_1) or (Ecto_sp6_S_contig31_9478_1) or (Ecto_sp6_S_contig144_3795_1) or (Ecto_sp6_S_contig51_13562_1 and Ecto_sp6_S_contig115_1691_1)

methylglyoxal degradation I
1. (R)-S-Lactoylglutathione methylglyoxal-lyase (isomerizing) (GLYOXI-RXN)
   (R)-S-lactoylglutathione <-> methylglyoxal + glutathione  (cytosol)
   Genes: (Ecto_sp6_S_contig52_13757_1) or (Ecto_sp6_S_contig84_17559_1) or (Ecto_sp6_S_contig3_9153_1) or (Ecto_sp6_S_contig8_17008_1) or (Ecto_sp6_S_contig50_13492_1) or (Ecto_sp6_S_contig31_9471_1) or (Ecto_sp6_S_contig64_15317_1) or (Ecto_sp6_S_contig43_12238_1)
2. S-(2-Hydroxyacyl)glutathione hydrolase (GLYOXII-RXN)
   (R)-S-lactoylglutathione + H2O -> H+ + glutathione + (R)-lactate  (cytosol)
   Genes: (Ecto_sp6_S_contig96_18640_1) or (Ecto_sp6_S_contig18_5231_1) or (Ecto_sp6_S_contig39_11147_1 and Ecto_sp6_S_contig304_9323_1)